Base excision repair - Vibrio cholerae O49 1154-74
KEGG pathway vcx03410
Organism: Vibrio cholerae O49 1154-74 (Prokaryotes > Bacteria > other Gammaproteobacteria > Vibrio)
Derived from the reference map by orthology, which does not show that the pathway is active here.
Class: Genetic Information Processing > Replication and repair

Genes
  nth (VAA049_2739): endonuclease III [K10773; EC 3.2.2.-, 4.2.99.18]
  ung (VAA049_530): uracil-DNA glycosylase [K03648; EC 3.2.2.27]
  mutY (VAA049_3215): A/G-specific adenine glycosylase [K03575; EC 3.2.2.31]
  mutM (VAA049_3480): DNA-formamidopyrimidine glycosylase [K10563; EC 3.2.2.23, 4.2.99.18]
  VAA049_1982: helix-turn-helix domain protein [K13529; EC 3.2.2.21]
  VAA049_1131: methyladenine glycosylase family protein [K01246; EC 3.2.2.20]
  xth (VAA049_1013): exodeoxyribonuclease III [K01142; EC 3.1.11.2]
  VAA049_529: apurinic endonuclease family protein [K01151; EC 3.1.21.2]
  polA (VAA049_94): DNA polymerase I [K02335; EC 2.7.7.7]
  recJ (VAA049_478): single-stranded-DNA-specific exonuclease RecJ [K07462; EC 3.1.-.-]
  ligA (VAA049_2775): DNA ligase, NAD-dependent [K01972; EC 6.5.1.2]
